One subsystem of blankName (saracardoso/Metabolic_Models), a genome-scale metabolic model of Homo sapiens: 30 reactions and 32 genes.

- arachidonate + O2 → 12(R)-HPETE in the cytosol. MAR08545 (EC 1.13.11.-), encoded by ALOX12B.
- (13E)-11alpha-hydroxy-9,15-dioxoprost-13-enoate + H+ + NADPH ⇌ NADP+ + prostaglandin E1 in the cytosol. MAR08546, encoded by DHRS4 or CBR1 or CBR3.
- H2O + leukotriene C4 → glycine + leukotriene F4 in the cytosol. MAR08547, no gene assigned. Closed in the default model.
- H2O + leukotriene F4 ⇌ glutamate + leukotriene E4 in the cytosol. MAR08549, no gene assigned.
- GSH + leukotriene A4 → leukotriene C4 in the endoplasmic reticulum. MAR08550 (EC 4.4.1.20), encoded by LTC4S.
- H2O + leukotriene C4 ⇌ glutamate + LTD4 in the endoplasmic reticulum. MAR08548 (EC 2.3.2.2), encoded by GGT5 or GGT1 or GGTLC2 or GGT7 or GGT2P or GGTLC1 or GGT6.
- H2O + LTD4 → glycine + leukotriene E4 in the cytosol. MAR08552, no gene assigned. Closed in the default model.
- arachidonate + H+ + NADPH + O2 → 12-hydroxy-arachidonate + H2O + NADP+ in the endoplasmic reticulum. MAR08554 (EC 1.14.14.1), encoded by CYP2F1.
- arachidonate + H+ + NADPH + O2 → 18-hydroxy-arachidonate + H2O + NADP+ in the endoplasmic reticulum. MAR08555 (EC 1.14.14.1), encoded by CYP4F8.
- arachidonate + H+ + NADPH + O2 → 10-HETE + H2O + NADP+ in the endoplasmic reticulum. MAR08556 (EC 1.14.14.1), encoded by CYP4F12.
- arachidonate + H+ + NADPH + 2 O2 → H2O + NADP+ + prostaglandin H2 in the cytosol. MAR08557 (EC 1.14.99.1), encoded by PTGS2 or PTGS1. Closed in the default model.
- arachidonate + H+ + NADPH + 2 O2 → H2O + NADP+ + prostaglandin H2 in the endoplasmic reticulum. MAR08558 (EC 1.14.99.1), encoded by PTGS2 or PTGS1. Closed in the default model.
- prostaglandin D2 → prostaglandin H2 in the endoplasmic reticulum. MAR08559 (EC 5.3.99.2), encoded by PTGDS or HPGDS. Closed in the default model.
- prostaglandin E2 → prostaglandin H2 in the endoplasmic reticulum. MAR08560 (EC 5.3.99.3), encoded by PTGES3 or PTGES2 or PTGES. Closed in the default model.
- 20-OH-LTB4 + O2 → 20-COOH-LTB4 + H+ + H2O in the endoplasmic reticulum. MAR08561, no gene assigned. Closed in the default model.
- 20-OH-LTB4 + NADPH + 1.5 O2 → 20-COOH-LTB4 + 2 H2O + NADP+ in the endoplasmic reticulum. Cytochrome P450 Leukotriene B4, no gene assigned. PMID 11160764, 2172735, 3001504. Closed in the default model.
- prostaglandin E2 → H2O + prostaglandin A2 in the mitochondria. RE2078M, no gene assigned. PMID 10200320, 234423. Closed in the default model.
- 6,7-dihydro-5-oxo-12-epi-LTB4 + ATP + CoA ⇌ 5-oxo-12(R)-hydroxy-eicosa-(8E,10E,14Z)-trienoyl-CoA + AMP + PPi in the mitochondria. Long-Chain-Fatty-Acid- Coenzyme A Ligase (EC 6.2.1.3), encoded by ACSL4 or ACSL3 or ACSL1 or ACSL6 or ACSL5. PMID 9784915.
- 6,7-dihydro-5-oxo-12-epi-LTB4 + ATP + CoA ⇌ 5-oxo-12(R)-hydroxy-eicosa-(8E,10E,14Z)-trienoyl-CoA + AMP + PPi in the endoplasmic reticulum. Long-Chain-Fatty-Acid- Coenzyme A Ligase (EC 6.2.1.3), encoded by ACSL4 or ACSL3 or SLC27A2 or ACSL1 or ACSL6 or ACSL5. PMID 9784915.
- 6,7-dihydro-5-oxo-12-epi-LTB4 + ATP + CoA ⇌ 5-oxo-12(R)-hydroxy-eicosa-(8E,10E,14Z)-trienoyl-CoA + AMP + PPi in the peroxisome. Long-Chain-Fatty-Acid- Coenzyme A Ligase (EC 6.2.1.3), encoded by ACSL4 or ACSL3 or SLC27A2 or ACSL1 or ACSL6 or ACSL5. PMID 9784915.
- prostaglandin J2 → delta-12-prostaglandin J2 in the endoplasmic reticulum. RE3421R, no gene assigned. PMID 11786541, 8521498. Closed in the default model.
- 10,11-dihydro-12-epi-LTB4 + H+ + NADPH + O2 → 20-OH-10,11-dihydro-LTB4 + H2O + NADP+ in the cytosol. Leukotriene-B4 20-Monooxygenase (EC 1.14.13.30), no gene assigned. PMID 8244977, 9862787.
- H+ + NADPH + O2 + 10,11-dihydro-12-epi-LTB4 → 20-OH-10,11-dihydro-LTB4 + H2O + NADP+ in the endoplasmic reticulum. Leukotriene-B4 20-Monooxygenase (EC 1.14.13.30), encoded by CYP4F22 or CYP4F2 or CYP4F3. PMID 8244977, 9862787. Closed in the default model.
- 10,11-dihydro-12-epi-LTB4 + ATP + CoA ⇌ 10,11-dihydro-LTB4-CoA + AMP + PPi in the mitochondria. Long-Chain-Fatty-Acid- Coenzyme A Ligase (EC 6.2.1.3), encoded by ACSL4 or ACSL3 or ACSL1 or ACSL6 or ACSL5. PMID 9784915.
- ATP + CoA + 10,11-dihydro-12-epi-LTB4 → 10,11-dihydro-LTB4-CoA + AMP + PPi in the endoplasmic reticulum. Long-Chain-Fatty-Acid- Coenzyme A Ligase (EC 6.2.1.3), encoded by ACSL4 or ACSL3 or SLC27A2 or ACSL1 or ACSL6 or ACSL5. PMID 9784915. Closed in the default model.
- 10,11-dihydro-12-epi-LTB4 + ATP + CoA ⇌ 10,11-dihydro-LTB4-CoA + AMP + PPi in the peroxisome. Long-Chain-Fatty-Acid- Coenzyme A Ligase (EC 6.2.1.3), encoded by ACSL4 or ACSL3 or SLC27A2 or ACSL1 or ACSL6 or ACSL5. PMID 9784915.
- 3 arachidonate + 5 H+ + 5 O2- → 3 12-peroxy-(5Z,8Z,10E,14Z)-eicosatetraenoate + 4 H2O in the cytosol. RE3452C, no gene assigned. PMID 2123555.
- 15(S)-HPETE → 15(S)-HEPE + H2O in the cytosol. RE3490C (EC 3.1.2.2), no gene assigned. PMID 11034610. Closed in the default model.
- NAD+ + prostaglandin F2alpha ⇌ H+ + NADH + 15-Keto-Prostaglandin F2A in the cytosol. Formation of 15-Keto-Prostaglandin F2A (EC 1.1.1.141, 1.1.1.196), encoded by HPGD. PMID 21962087.
- H2O + thromboxane A2 ⇌ thromboxane B2 in the cytosol. Formation of Thromboxane B2, no gene assigned. PMID 21962087.

Subsystem: Eicosanoid metabolism